Lactobacillus reuteri strain 103o (Tjmoutinho/Lactobacillus): Histidine metabolism
Organism: Limosilactobacillus reuteri
4 reactions and 4 genes.
The model file names no subsystems; reactions are grouped by the subsystem or pathway that their identifiers have in BiGG, VMH, KEGG or MetaCyc, so a group may be only a fragment of its pathway.

1. beta-Alanyl-N(pai)-methyl-L-histidine hydrolase (rxn02353_c), EC 3.4.13.20, 3.4.13.5
   H2O + Anserine ⇌ beta-Alanine + 1-Methylhistidine  (cytosol)
   Genes: 1598_._346_._peg_._1892

2. N-Formimino-L-glutamate formiminohydrolase (rxn01639_c), EC 3.5.3.8
   L-Glutamate + Formamide → H2O + N-Formimino-L-glutamate  (cytosol)
   Genes: 1598_._346_._peg_._1355

3. 5-Formiminotetrahydrofolate:L-glutamate N-formiminotransferase (rxn01641_c), EC 2.1.2.5
   L-Glutamate + 5-Formiminotetrahydrofolate ⇌ Tetrahydrofolate + N-Formimino-L-glutamate  (cytosol)
   Genes: 1598_._346_._peg_._1830

4. D-erythro-1-(Imidazol-4-yl)glycerol 3-phosphate hydro-lyase (rxn02473_c), EC 4.2.1.19
   D-erythro-imidazol-glycerol-phosphate → H2O + imidazole acetol-phosphate  (cytosol)
   Genes: 1598_._346_._peg_._267